97138.0 (lanl/friendlyNets): Fatty acid biosynthesis
Organism: Clostridium sp. MD294
23 reactions and 9 genes.
The model file names no subsystems; reactions are grouped by the subsystem or pathway that their identifiers have in BiGG, VMH, KEGG or MetaCyc, so a group may be only a fragment of its pathway.

reaction | equation | compartment | EC | gene rule | PMID
(3R)-3-Hydroxybutanoyl-[acyl-carrier-protein] hydro-lyase | (R)-3-Hydroxyoctanoyl-[acyl-carrier protein] ⇌ (2E)-Octenoyl-[acp] + H2O | cytosol | 2.3.1.85, 2.3.1.86, 4.2.1.58 | USF30651.1 | -
(3R)-3-Hydroxybutanoyl-[acyl-carrier-protein] hydro-lyase | (R)-3-Hydroxybutanoyl-[acyl-carrier protein] ⇌ But-2-enoyl-[acyl-carrier protein] + H2O | cytosol | 4.2.1.58 | USF30651.1 | -
(3R)-3-Hydroxypalmitoyl-[acyl-carrier-protein] hydro-lyase | HMA ⇌ (2E)-Tetradecenoyl-[acp] + H2O | cytosol | 2.3.1.85, 2.3.1.86, 4.2.1.59 | USF30651.1 | -
(3R)-3-Hydroxypalmitoyl-[acyl-carrier-protein]:NADP+ oxidoreductase | R-3-hydroxypalmitoyl-acyl-carrierprotein- + NADP ⇌ 3-oxohexadecanoyl-acp + NADPH | cytosol | 1.1.1.100, 2.3.1.85, 2.3.1.86 | USF30648.1 | -
(3R)-3-Hydroxydodecanoyl-[acyl-carrier-protein]:NADP+ oxidoreductase | D-3-Hydroxydodecanoyl-[acp] + NADP ⇌ NADPH + 3-oxododecanoyl-acp | cytosol | 1.1.1.100, 2.3.1.85, 2.3.1.86 | USF30648.1 | -
(3R)-3-Hydroxydecanoyl-[acyl-carrier-protein]:NADP+ oxidoreductase | (R)-3-Hydroxydecanoyl-[acyl-carrier protein] + NADP ⇌ 3-oxodecanoyl-acp + NADPH + H+ | cytosol | 1.1.1.100, 2.3.1.85, 2.3.1.86 | USF30648.1 | -
(3R)-3-Hydroxyhexanoyl-[acyl-carrier-protein]:NADP+ oxidoreductase | D-3-Hydroxyhexanoyl-[acp] + NADP ⇌ NADPH + 3-Oxohexanoyl-[acp] | cytosol | 1.1.1.100, 2.3.1.85, 2.3.1.86 | USF30648.1 | -
(3R)-3-Hydroxybutanoyl-[acyl-carrier-protein] hydro-lyase | D-3-Hydroxyhexanoyl-[acp] ⇌ (2E)-Hexenoyl-[acp] + H2O | cytosol | 2.3.1.85, 2.3.1.86, 4.2.1.58 | USF30651.1 | -
(3R)-3-Hydroxybutanoyl-[acyl-carrier protein]:NADP+ oxidoreductase | NADP + (R)-3-Hydroxybutanoyl-[acyl-carrier protein] ⇌ NADPH + Acetoacetyl-ACP | cytosol | 1.1.1.100, 2.3.1.85, 2.3.1.86 | USF30648.1 | -
(3R)-3-Hydroxytetradecanoyl-[acyl-carrier-protein]:NADP+ oxidoreductase | NADP + HMA ⇌ NADPH + 3-oxotetradecanoyl-acp | cytosol | 1.1.1.100, 2.3.1.85, 2.3.1.86 | USF30648.1 | -
(3R)-3-Hydroxybutanoyl-[acyl-carrier-protein] hydro-lyase | D-3-Hydroxydodecanoyl-[acp] ⇌ (2E)-Dodecenoyl-[acp] + H2O | cytosol | 2.3.1.85, 2.3.1.86, 4.2.1.58 | USF30651.1 | -
Acetyl-CoA:carbon-dioxide ligase (ADP-forming) | ATP + Acetyl-CoA + H2CO3 → ADP + Phosphate + H+ + Malonyl-CoA | cytosol | 6.4.1.2 | USF30654.1 or USF30653.1 | -
Malonyl-CoA:[acyl-carrier-protein] S-malonyltransferase | H+ + Malonyl-CoA + ACP ⇌ CoA + Malonyl-acyl-carrierprotein- | cytosol | 2.3.1.39, 2.3.1.85, 2.3.1.86 | USF30647.1 or USF28721.1 or USF30645.1 | -
butyryl-[acyl-carrier protein]:malonyl-[acyl-carrier-protein] C-acyltransferase (decarboxylating) | Butyryl-ACP + Malonyl-acyl-carrierprotein- → 3-Oxohexanoyl-[acp] + CO2 + ACP | cytosol | 2.3.1.179, 2.3.1.180, 2.3.1.41 | USF30649.1 | -
acetyl-CoA:[acyl-carrier-protein] S-acetyltransferase | Acetyl-CoA + ACP ⇌ CoA + Acetyl-ACP | cytosol | 2.3.1.179, 2.3.1.180, 2.3.1.38 | USF28721.1 or USF30645.1 | -
Acyl-[acyl-carrier-protein]:malonyl-[acyl-carrier-protein] C-acyltransferase (decarboxylating) | Acetyl-ACP + Malonyl-acyl-carrierprotein- → CO2 + Acetoacetyl-ACP + ACP | cytosol | 2.3.1.179, 2.3.1.180, 2.3.1.41 | USF30649.1 | -
hexanoyl-[acyl-carrier protein]:malonyl-[acyl-carrier-protein] C-acyltransferase (decarboxylating) | Hexanoyl-ACP + H+ + Malonyl-acyl-carrierprotein- → 3-oxooctanoyl-acp + CO2 + ACP | cytosol | 2.3.1.179, 2.3.1.180, 2.3.1.41 | USF30649.1 | -
(3R)-3-Hydroxyoctanoyl-[acyl-carrier-protein]:NADP+ oxidoreductase | NADP + (R)-3-Hydroxyoctanoyl-[acyl-carrier protein] ⇌ NADPH + H+ + 3-oxooctanoyl-acp | cytosol | 1.1.1.100, 2.3.1.85, 2.3.1.86 | USF30648.1 | -
FabH | Acetyl-CoA + Malonyl-acyl-carrierprotein- → Acetoacetyl-ACP + CoA + CO2 | cytosol | 2.3.1.180 | USF30644.1 | -
Decanoyl-[acyl-carrier protein]:malonyl-[acyl-carrier-protein] C-acyltransferase (decarboxylating) | Decanoyl-ACP + Malonyl-acyl-carrierprotein- → 3-oxododecanoyl-acp + CO2 + ACP | cytosol | 2.3.1.179, 2.3.1.180, 2.3.1.41 | USF30649.1 | -
dodecanoyl-[acyl-carrier-protein]:malonyl-[acyl-carrier-protein] C-acyltransferase (decarboxylating) | Dodecanoyl-ACP + Malonyl-acyl-carrierprotein- → 3-oxotetradecanoyl-acp + CO2 + ACP | cytosol | 2.3.1.179, 2.3.1.180, 2.3.1.41 | USF30649.1 | -
Tetradecanoyl-[acyl-carrier protein]:malonyl-[acyl-carrier-protein] C-acyltransferase (decarboxylating) | Myristoyl-ACP + Malonyl-acyl-carrierprotein- → CO2 + 3-oxohexadecanoyl-acp + ACP | cytosol | 2.3.1.179, 2.3.1.180, 2.3.1.41 | USF30649.1 | -
Octanoyl-[acyl-carrier protein]:malonyl-[acyl-carrier-protein] C-acyltransferase (decarboxylating) | Octanoyl-ACP + Malonyl-acyl-carrierprotein- → CO2 + 3-oxodecanoyl-acp + ACP | cytosol | 2.3.1.179, 2.3.1.180, 2.3.1.41 | USF30649.1 | -